One subsystem of Lactobacillus paracasei subsp. paracasei Lpp126 (Tjmoutinho/Lactobacillus), a genome-scale metabolic model of Lacticaseibacillus paracasei subsp. paracasei Lpp126: 7 reactions and 4 genes.
The model file names no subsystems; reactions are grouped by the subsystem or pathway that their identifiers have in BiGG, VMH, KEGG or MetaCyc, so a group may be only a fragment of its pathway.

- 2-Oxoglutarate + L-Tyrosine <-> L-Glutamate + p-hydroxyphenylpyruvate in the cytosol. L-Tyrosine:2-oxoglutarate aminotransferase (EC 2.6.1.1, 2.6.1.5, 2.6.1.57), encoded by (1256206_._3_._peg_._2739 or 1256206_._3_._peg_._985) or 1256206_._3_._peg_._2548 or 1256206_._3_._peg_._1178.
- S-Adenosyl-L-methionine + 2-Octaprenyl-6-hydroxyphenol -> S-Adenosyl-homocysteine + H+ + 2-Octaprenyl-6-methoxyphenol in the cytosol. S-adenosyl-L-methionine:3-(all-trans-octaprenyl)benzene-1,2-diol 2-O-methyltransferase (EC 2.1.1.222), no gene assigned.
- 4-Hydroxybenzoate + Farnesylfarnesylgeraniol -> PPi + H+ + 3-Octaprenyl-4-hydroxybenzoate in the cytosol. all-trans-octaprenyl-diphosphate:4-hydroxybenzoate 3-octaprenyltransferase (EC 2.5.1.-, 2.5.1.39), no gene assigned.
- H+ + 3-Octaprenyl-4-hydroxybenzoate -> CO2 + 2-Octaprenylphenol in the cytosol. 3-octaprenyl-4-hydroxybenzoate carboxy-lyase (EC 4.1.1.-), no gene assigned.
- S-Adenosyl-L-methionine + 2-Octaprenyl-6-methoxy-1,4-benzoquinone -> S-Adenosyl-homocysteine + H+ + 2-Octaprenyl-3-methyl-6-methoxy-1,4-benzoquinone in the cytosol. rxn03397_c (EC 2.1.1.201), no gene assigned.
- NADPH + O2 + H+ + 2-Octaprenyl-3-methyl-6-methoxy-1,4-benzoquinone -> H2O + NADP + 2-Octaprenyl-3-methyl-5-hydroxy-6-methoxy-1,4-benzoquinone in the cytosol. 2-Octaprenyl-3-methyl-6-methoxy-1,4-benzoquinone ,NADPH2:oxygen oxidoreductase (EC 1.14.13.-), no gene assigned.
- S-Adenosyl-L-methionine + 2-Octaprenyl-3-methyl-5-hydroxy-6-methoxy-1,4-benzoquinone -> S-Adenosyl-homocysteine + H+ + Ubiquinone-8 in the cytosol. 3-demethylubiquinone-9 3-o-methyltransferase (EC 2.1.1.64), no gene assigned.

Subsystem: Ubiquinone and other terpenoid-quinone biosynthesis